# Lysine biosynthesis - Mannheimia varigena USDA-ARS-USMARC-1296
KEGG pathway mvi00300
Organism: Mannheimia varigena USDA-ARS-USMARC-1296 (Prokaryotes > Bacteria > other Gammaproteobacteria > Mannheimia)
Derived from the reference map by orthology, which does not show that the pathway is active here.
Class: Metabolism > Amino acid metabolism

Lysine biosynthesis, succinyl-DAP pathway, aspartate => lysine (module M00016, complete in this genome):
Step 1: L-Aspartate => 4-Phospho-L-aspartate. ATP + L-Aspartate <=> ADP + 4-Phospho-L-aspartate (R00480, EC 2.7.2.4). Catalysed by aspartate kinase: X808_11510; bifunctional aspartokinase / homoserine dehydrogenase 1: X808_15770.
Step 2: 4-Phospho-L-aspartate => L-Aspartate 4-semialdehyde. L-Aspartate 4-semialdehyde + Orthophosphate + NADP+ <=> 4-Phospho-L-aspartate + NADPH + H+ (R02291, EC 1.2.1.11). Catalysed by aspartate-semialdehyde dehydrogenase: X808_13370.
Step 3: L-Aspartate 4-semialdehyde => (2S,4S)-4-Hydroxy-2,3,4,5-tetrahydrodipicolinate. L-Aspartate 4-semialdehyde + Pyruvate <=> (2S,4S)-4-Hydroxy-2,3,4,5-tetrahydrodipicolinate + H2O (R10147, EC 4.3.3.7). Catalysed by 4-hydroxy-tetrahydrodipicolinate synthase: X808_7360.
Step 4: (2S,4S)-4-Hydroxy-2,3,4,5-tetrahydrodipicolinate => 2,3,4,5-Tetrahydrodipicolinate. 2,3,4,5-Tetrahydrodipicolinate + NAD+ + H2O <=> (2S,4S)-4-Hydroxy-2,3,4,5-tetrahydrodipicolinate + NADH + H+ (R04198, EC 1.17.1.8). Catalysed by 4-hydroxy-tetrahydrodipicolinate reductase: X808_10470. Alternatively: 2,3,4,5-Tetrahydrodipicolinate + NADP+ + H2O <=> (2S,4S)-4-Hydroxy-2,3,4,5-tetrahydrodipicolinate + NADPH + H+ (R04199, EC 1.17.1.8). Catalysed by 4-hydroxy-tetrahydrodipicolinate reductase: X808_10470.
Step 5: 2,3,4,5-Tetrahydrodipicolinate => N-Succinyl-2-L-amino-6-oxoheptanedioate. Succinyl-CoA + 2,3,4,5-Tetrahydrodipicolinate + H2O <=> CoA + N-Succinyl-2-L-amino-6-oxoheptanedioate (R04365, EC 2.3.1.117). Catalysed by 2,3,4,5-tetrahydropyridine-2,6-dicarboxylate N-succinyltransferase: X808_1830.
Step 6: N-Succinyl-2-L-amino-6-oxoheptanedioate <=> N-Succinyl-LL-2,6-diaminoheptanedioate. N-Succinyl-LL-2,6-diaminoheptanedioate + 2-Oxoglutarate <=> N-Succinyl-2-L-amino-6-oxoheptanedioate + L-Glutamate (R04475, EC 2.6.1.17). Catalysed by acetylornithine/N-succinyldiaminopimelate aminotransferase: X808_15420.
Step 7: N-Succinyl-LL-2,6-diaminoheptanedioate => LL-2,6-Diaminoheptanedioate. N-Succinyl-LL-2,6-diaminoheptanedioate + H2O <=> Succinate + LL-2,6-Diaminoheptanedioate (R02734, EC 3.5.1.18). Catalysed by succinyl-diaminopimelate desuccinylase: X808_18790.
Step 8: LL-2,6-Diaminoheptanedioate <=> meso-2,6-Diaminoheptanedioate (R02735, EC 5.1.1.7). Catalysed by diaminopimelate epimerase: X808_1410.
Step 9: meso-2,6-Diaminoheptanedioate => L-Lysine. meso-2,6-Diaminoheptanedioate <=> L-Lysine + CO2 (R00451, EC 4.1.1.20). Catalysed by diaminopimelate decarboxylase: X808_20590.

Further reactions:
meso-2,6-Diaminoheptanedioate => UDP-N-acetylmuramoyl-L-alanyl-gamma-D-glutamyl-meso-2,6-diaminopimelate. ATP + UDP-N-acetylmuramoyl-L-alanyl-D-glutamate + meso-2,6-Diaminoheptanedioate <=> ADP + Orthophosphate + UDP-N-acetylmuramoyl-L-alanyl-gamma-D-glutamyl-meso-2,6-diaminopimelate (R02788, EC 6.3.2.13). Catalysed by UDP-N-acetylmuramoyl-L-alanyl-D-glutamate--2,6-diaminopimelate ligase: X808_17420.
UDP-N-acetylmuramoyl-L-alanyl-gamma-D-glutamyl-meso-2,6-diaminopimelate => UDP-N-acetylmuramoyl-L-alanyl-D-glutamyl-6-carboxy-L-lysyl-D-alanyl-D-alanine. ATP + UDP-N-acetylmuramoyl-L-alanyl-gamma-D-glutamyl-meso-2,6-diaminopimelate + D-Alanyl-D-alanine <=> ADP + Orthophosphate + UDP-N-acetylmuramoyl-L-alanyl-D-glutamyl-6-carboxy-L-lysyl-D-alanyl-D-alanine (R04617, EC 6.3.2.10). Catalysed by UDP-N-acetylmuramoyl-tripeptide--D-alanyl-D-alanine ligase: X808_17440.
L-Homoserine <=> L-Aspartate 4-semialdehyde. L-Homoserine + NAD+ <=> L-Aspartate 4-semialdehyde + NADH + H+ (R01773, EC 1.1.1.3). Catalysed by bifunctional aspartokinase / homoserine dehydrogenase 1: X808_15770.
L-Homoserine <=> L-Aspartate 4-semialdehyde. L-Homoserine + NADP+ <=> L-Aspartate 4-semialdehyde + NADPH + H+ (R01775, EC 1.1.1.3). Catalysed by bifunctional aspartokinase / homoserine dehydrogenase 1: X808_15770.

Modules complete in this genome:
Lysine biosynthesis, succinyl-DAP pathway, aspartate => lysine (M00016)
